model_updatedBiggDatabase (BioSystemsUM/bit-analysis): genome-scale metabolic model of an organism or community that the file does not name
File model_Mtuberculosis_random1_permissive.xml in the GitHub repository BioSystemsUM/bit-analysis.

The model has 1727 reactions, 1858 metabolites and 570 genes. Metabolites by compartment: cytosol 1042, outside 312, extracellular space 298, chloroplast 74, mitochondria 64, golgi apparatus 41, endoplasmic reticulum 19, lysosome 8.
The model file names no subsystems; reactions are grouped by the subsystem or pathway that their identifiers have in BiGG, VMH, KEGG or MetaCyc, so a group may be only a fragment of its pathway.

Subsystems (reactions, genes):
- Reactions with no subsystem: 1003, 512
- Transport: 533, 58
- Exchange and demand reactions: 191, 0